Arnold2014_fum2_Cntl_Loopless_tpt2 (HAHerrmann/FluxSamplingCol0Fum2): biomass reaction
Organism: Arabidopsis thaliana
4 reactions.

- Glutamate + Alanine + Tyrosine + Arginine + Aspartate + Proline + Isoleucine + Glutamine + Lysine + Leucine + Cysteine + Threonine + Methionine + Histidine + Glycine + Phenylalanine + Asparagine + Tryptophan + Valine + Serine -> in the cytosol. Amino acid composition, no gene assigned. Closed in the default model.
- 2.27742 Maltose [cytosol] + 45.7267 Glutamine [cytosol] + 142.422 Leucine [cytosol] + 45.3982 Sucrose [cytosol] + 77.5839 Fumarate [mitochondrion] + 27.9121 Cysteine [cytosol] + 0.58559 Adenosine triphosphate [cytosol] + 227.347 Starch, X+2 glucose units [chloroplast] + 0.15305 GABA, 4-Aminobutyrate [cytosol] + 90.6841 Aspartate [cytosol] + 1.15818 Trehalose [cytosol] + 0.68091 2-Deoxyadenosine 5-triphosphate [cytosol] + 363.883 Cellulose, 2 repeat units [cytosol] + 92.8976 Lysine [cytosol] + 0.31189 Shikimate [chloroplast] + 80.5717 Isoleucine [cytosol] + 132.782 Serine [cytosol] + 29.8197 Histidine [cytosol] + 245.77 Glycine [cytosol] + 14.7742 Fructose [cytosol] + 207.461 Alanine [cytosol] + 30.3798 Methionine [cytosol] + 14.6073 Ornithine [chloroplast] + 0.40478 Guanosine triphosphate [cytosol] + 96.8832 Proline [cytosol] + 0.61307 Uridine triphosphate [cytosol] + 1.30199 Succinate [mitochondrion] + 61.8204 Asparagine [cytosol] + 131.213 Valine [cytosol] + 59.6508 Phenylalanine [cytosol] + 15.0859 Tryptophan [cytosol] + 779.97 Malonyl-acyl-carrier-protein [chloroplast] + 42.3346 Tyrosine [cytosol] + 33.8494 Glucose [cytosol] + 5.53164 Urea [mitochondrion] + 64.1977 Arginine [cytosol] + 103.376 Glutamate [cytosol] + 0.49638 Cytidine triphosphate [cytosol] + 0.37141 2-Deoxyguanosine 5-triphosphate [cytosol] + 0.40366 2-Deoxycytidine 5-triphosphate [cytosol] + 0.69281 2-Deoxythymidine 5-triphosphate [cytosol] + 38.112 Malate [mitochondrion] + 125.429 Threonine [cytosol] -> 779.97 Acyl-carrier protein [chloroplast] + 2673.89 H+, proton [chloroplast]. Carbon limiting biomass, no gene assigned. Closed in the default model.
- 5.37965 Maltose [cytosol] + 84.1204 Glutamine [cytosol] + 241.743 Leucine [cytosol] + 87.0151 Sucrose [cytosol] + 11.5874 Fumarate [mitochondrion] + 47.3624 Cysteine [cytosol] + 0.62086 Adenosine triphosphate [cytosol] + 335.543 Starch, X+2 glucose units [chloroplast] + 0.58323 GABA, 4-Aminobutyrate [cytosol] + 154.489 Aspartate [cytosol] + 2.82436 Trehalose [cytosol] + 0.72193 2-Deoxyadenosine 5-triphosphate [cytosol] + 363.883 Cellulose, 2 repeat units [cytosol] + 159.107 Lysine [cytosol] + 0.19059 Shikimate [chloroplast] + 136.842 Isoleucine [cytosol] + 224.023 Serine [cytosol] + 50.5994 Histidine [cytosol] + 415.158 Glycine [cytosol] + 10.6691 Fructose [cytosol] + 351.016 Alanine [cytosol] + 51.8182 Methionine [cytosol] + 9.64682 Ornithine [chloroplast] + 0.42916 Guanosine triphosphate [cytosol] + 164.003 Proline [cytosol] + 0.65 Uridine triphosphate [cytosol] + 1.62992 Succinate [mitochondrion] + 110.85 Asparagine [cytosol] + 222.618 Valine [cytosol] + 101.656 Phenylalanine [cytosol] + 26.6481 Tryptophan [cytosol] + 826.957 Malonyl-acyl-carrier-protein [chloroplast] + 71.7365 Tyrosine [cytosol] + 23.5392 Glucose [cytosol] + 10.3653 Urea [mitochondrion] + 142.535 Arginine [cytosol] + 176.895 Glutamate [cytosol] + 0.52628 Cytidine triphosphate [cytosol] + 0.39378 2-Deoxyguanosine 5-triphosphate [cytosol] + 0.42798 2-Deoxycytidine 5-triphosphate [cytosol] + 0.73455 2-Deoxythymidine 5-triphosphate [cytosol] + 10.8986 Malate [mitochondrion] + 204.616 Threonine [cytosol] -> 826.957 Acyl-carrier protein [chloroplast] + 5581.92 H+, proton [chloroplast]. Nitrogen limiting biomass, no gene assigned. Closed in the default model.
- 2.60958 Maltose [cytosol] + 51.2643 Glutamine [cytosol] + 158.771 Leucine [cytosol] + 30.6684 Sucrose [cytosol] + 67.2073 Fumarate [mitochondrion] + 31.1176 Cysteine [cytosol] + 0.58559 Adenosine triphosphate [cytosol] + 294.862 Starch, X+2 glucose units [chloroplast] + 0.09401 GABA, 4-Aminobutyrate [cytosol] + 101.038 Aspartate [cytosol] + 0.57736 Trehalose [cytosol] + 0.68091 2-Deoxyadenosine 5-triphosphate [cytosol] + 363.883 Cellulose, 2 repeat units [cytosol] + 103.594 Lysine [cytosol] + 0.37924 Shikimate [chloroplast] + 89.8269 Isoleucine [cytosol] + 147.499 Serine [cytosol] + 33.2443 Histidine [cytosol] + 273.483 Glycine [cytosol] + 12.0349 Fructose [cytosol] + 230.671 Alanine [cytosol] + 33.615 Methionine [cytosol] + 1.58654 Ornithine [chloroplast] + 0.40478 Guanosine triphosphate [cytosol] + 108.037 Proline [cytosol] + 0.61307 Uridine triphosphate [cytosol] + 0.98709 Succinate [mitochondrion] + 70.5431 Asparagine [cytosol] + 146.269 Valine [cytosol] + 66.6617 Phenylalanine [cytosol] + 16.871 Tryptophan [cytosol] + 779.97 Malonyl-acyl-carrier-protein [chloroplast] + 47.0292 Tyrosine [cytosol] + 18.4787 Glucose [cytosol] + 2.84043 Urea [mitochondrion] + 74.6825 Arginine [cytosol] + 116.394 Glutamate [cytosol] + 0.49638 Cytidine triphosphate [cytosol] + 0.37141 2-Deoxyguanosine 5-triphosphate [cytosol] + 0.40366 2-Deoxycytidine 5-triphosphate [cytosol] + 0.69281 2-Deoxythymidine 5-triphosphate [cytosol] + 50.9964 Malate [mitochondrion] + 136.683 Threonine [cytosol] -> 779.97 Acyl-carrier protein [chloroplast] + 3125.54 H+, proton [chloroplast]. Light limiting biomass, no gene assigned. Closed in the default model.